Path2Models BMID000000142358: Peptidoglycan biosynthesis
Organism: Desulfocapsa sulfexigens (strain DSM 10523 / SB164P1)
13 reactions and 11 genes.
The model assigns no subsystems; reactions are grouped by the KEGG pathway of their KEGG reaction, so a group may be only a fragment of its pathway. Arrows are two-way because the pipeline did not curate directions.

reaction | equation | compartment | EC | gene rule | PMID
MNXR5251_i: UDP-N-acetylmuramoyl-L-alanyl-D-glutamyl-meso-2,6-diaminoheptanedioate:D-alanyl-D-alanine ligase(ADP-forming) | H(+) + UDP-N-acetylmuramoyl-L-alanyl-D-glutamyl-6-carboxy-L-lysyl-D-alanyl-D-alanine + ADP + phosphate <=> UDP-N-acetylmuramoyl-L-alanyl-D-gamma-glutamyl-meso-2,6-diaminoheptanedioate(4-) + ATP + D-alanyl-D-alanine | intracellular | 6.3.2.10, 6.3.2.15 | UWK_01734 | -
MNXR614_i: D-alanine:D-alanine ligase (ADP-forming) | H(+) + D-alanyl-D-alanine + ADP + phosphate <=> 2 D-alanine zwitterion + ATP | intracellular | 6.3.2.4 | UWK_00107 or UWK_00108 or UWK_01853 | -
MNXR56012_i: UDP-N-acetylmuramoyl-L-alanyl-D-glutamyl-L-lysine:alanyl-D-alanine ligase (ADP-forming) | H(+) + ADP + UDP-N-acetyl-alpha-D-muramoyl-L-alanyl-gamma-D-glutamyl-L-lysyl-D-alanyl-D-alanine + phosphate <=> ATP + D-alanyl-D-alanine + UDP-N-acetylmuramoyl-L-alanyl-D-gamma-glutamyl-L-lysine(3-) | intracellular | 6.3.2.10 | UWK_01734 | -
MNXR5205_i: UDP-N-acetylmuramoyl-L-alanine:D-glutamate ligase(ADP-forming) | H(+) + ADP + phosphate + UDP-N-acetylmuramoyl-L-alanyl-D-glutamate(4-) <=> UDP-N-acetylmuramoyl-L-alaninate(3-) + ATP + D-glutamate | intracellular | 6.3.2.9 | UWK_03487 | -
MNXR55986_i: UDP-N-acetylmuramate:L-alanine ligase (ADP-forming) | H(+) + UDP-N-acetylmuramoyl-L-alaninate(3-) + ADP + phosphate <=> ATP + L-alanine zwitterion + UDP-N-acetyl-alpha-D-muramate | intracellular | 6.3.2.8 | UWK_03485 | -
MNXR56251_i: UDP-N-acetylmuramate:NADP+ oxidoreductase | H(+) + NADH(2-) + UDP-N-acetyl-3-O-(1-carboxylatovinyl)-alpha-D-glucosamine <=> UDP-N-acetyl-alpha-D-muramate + NAD(+) | intracellular | 1.1.1.158 | UWK_03484 | -
MNXR55988_i: UDP-N-acetylmuramate:NADP+ oxidoreductase | H(+) + UDP-N-acetyl-3-O-(1-carboxylatovinyl)-alpha-D-glucosamine + NADPH <=> NADP(+) + UDP-N-acetyl-alpha-D-muramate | intracellular | 1.1.1.158 | UWK_03484 | -
MNXR56541_i: undecaprenyl-diphosphate phosphohydrolase | H2O + Undecaprenyl diphosphate <=> H(+) + ditrans,octacis-undecaprenyl phosphate + phosphate | intracellular | 3.6.1.27 | UWK_00832 | -
MNXR59903_i: UDPMurAc(oyl-L-Ala-D-gamma-Glu-L-Lys-D-Ala-D-Ala):undecaprenyl-phosphate phospho-N-acetylmuramoyl-pentapeptide-transferase | undecaprenyldiphosphonato-N-acetylmuramoyl-L-alanyl-D-gamma-glutamyl-L-lysyl-D-alanyl-D-alanine + UMP(2-) <=> UDP-N-acetyl-alpha-D-muramoyl-L-alanyl-gamma-D-glutamyl-L-lysyl-D-alanyl-D-alanine + ditrans,octacis-undecaprenyl phosphate | intracellular | 2.7.8.13 | UWK_03488 | -
MNXR36199_i: UDP-N-acetylmuramoyl-L-alanyl-gamma-D-glutamyl-meso-2,6-diaminopimeloyl-D-alanyl-D-alanine:undecaprenyl-phosphate phospho-N-acetylmuramoyl-pentapeptide-transferase | UDP-N-acetylmuramoyl-L-alanyl-D-glutamyl-6-carboxy-L-lysyl-D-alanyl-D-alanine + ditrans,octacis-undecaprenyl phosphate <=> N-acetylmuramoyl-L-alanyl-D-glutamyl-meso-2,6-diaminopimelyl-D-alanyl-D-alanine-diphosphoundecaprenol + UMP(2-) | intracellular | 2.7.8.13 | UWK_03488 | -
MNXR55985_i: UDP-N-acetyl-D-glucosamine:undecaprenyl-diphospho-N-acetylmuramoyl-L-alanyl-gamma-D-glutamyl-meso-2,6-diaminopimeloyl-D-alanyl-D-alanine 4-beta-N-acetylglucosaminlytransferase | H(+) + N-acetylmuramoyl-L-alanyl-D-glutamyl-meso-2,6-diaminopimelyl-D-alanyl-D-alanine-diphosphoundecaprenyl-N-acetylglucosamine + UDP <=> N-acetylmuramoyl-L-alanyl-D-glutamyl-meso-2,6-diaminopimelyl-D-alanyl-D-alanine-diphosphoundecaprenol + UDP-N-acetyl-alpha-D-glucosamine(2-) | intracellular | 2.4.1.227 | UWK_03486 | -
MNXR55980_i: Phosphoenolpyruvate:UDP-N-acetyl-D-glucosamine 1-carboxyvinyl-transferase | UDP-N-acetyl-alpha-D-glucosamine(2-) + phosphoenolpyruvate <=> UDP-N-acetyl-3-O-(1-carboxylatovinyl)-alpha-D-glucosamine + phosphate | intracellular | 2.5.1.7 | UWK_02506 | -
MNXR55984_i: UDP-N-acetyl-D-glucosamine:N-acetyl-alpha-D-muramyl(oyl-L-Ala-gamma-D-Glu-L-Lys-D-Ala-D-Ala)-diphosphoundecaprenol 4-beta-N-acetylglucosaminlytransferase | H(+) + undecaprenyldiphosphonato-N-acetyl-(N-acetylglucosaminyl)muramoyl-L-alanyl-gamma-D-glutamyl-L-lysyl-D-alanyl-D-alanine + UDP <=> undecaprenyldiphosphonato-N-acetylmuramoyl-L-alanyl-D-gamma-glutamyl-L-lysyl-D-alanyl-D-alanine + UDP-N-acetyl-alpha-D-glucosamine(2-) | intracellular | 2.4.1.227 | UWK_03486 | -

Genes: UWK_01734, UWK_03485, UWK_03487, UWK_00107, UWK_00108, UWK_01853, UWK_02506, UWK_03484, UWK_00832, UWK_03486, UWK_03488